Glycerophospholipid metabolism in Intestinimonas butyriciproducens
Subsystem of Intestinimonas_butyriciproducens_ER1_SEED_model (LuisSoares/MMinte), a genome-scale metabolic model of Intestinimonas butyriciproducens. It holds 7 reactions and 11 genes.
The model file names no subsystems; reactions are grouped by the subsystem or pathway that their identifiers have in BiGG, VMH, KEGG or MetaCyc, so a group may be only a fragment of its pathway.

1. ethanolamine ammonia lyase acetaldehyde forming (rxn00539_c0), EC 4.3.1.7
   Aminoethanol -> NH3 + Acetaldehyde  (cytosol_0)
   Genes: (fig|1297617.3.peg.1988 or fig|1297617.3.peg.3296 or fig|1297617.3.peg.1271) or (fig|1297617.3.peg.3297 or fig|1297617.3.peg.1272 or fig|1297617.3.peg.1989) or fig|1297617.3.peg.425

2. sn-Glycerol-3-phosphate:NADP+ 2-oxidoreductase (rxn00612_c0), EC 1.1.1.94
   NADP + Glycerol-3-phosphate <-> NADPH + H+ + Glycerone-phosphate  (cytosol_0)
   Genes: fig|1297617.3.peg.1199 or fig|1297617.3.peg.1199

3. sn-Glycerol-3-phosphate:NAD+ 2-oxidoreductase (rxn00611_c0), EC 1.1.1.8, 1.1.1.94
   NAD + Glycerol-3-phosphate <-> NADH + H+ + Glycerone-phosphate  (cytosol_0)
   Genes: fig|1297617.3.peg.1199 or fig|1297617.3.peg.1199

4. Acyl-CoA:glycerone-phosphate O-acyltransferase (rxn05919_c0), EC 2.3.1.42
   Glycerone-phosphate + Acyl-CoA <-> CoA + Acylglycerone phosphate  (cytosol_0)
   Genes: fig|1297617.3.peg.699

5. sn-Glycerol-3-phosphate:(acceptor) 2-oxidoreductase (rxn00616_c0), EC 1.1.5.3, 1.1.99.5
   FAD + H+ + Glycerol-3-phosphate <-> Glycerone-phosphate + FADH2  (cytosol_0)
   Genes: fig|1297617.3.peg.3284

6. CTP:ethanolamine-phosphate cytidylyltransferase (rxn01479_c0), EC 2.7.7.14
   CTP + Phosphoethanolamine <-> PPi + CDPethanolamine  (cytosol_0)
   Genes: fig|1297617.3.peg.1471

7. CTP:sn-glycerol-3-phosphate cytidylyltransferase (rxn00621_c0), EC 2.7.7.39
   Glycerol-3-phosphate + CTP -> PPi + CDPglycerol  (cytosol_0)
   Genes: unknown gene